One subsystem of GCA_000012845.1 (dienerlab/2026_strain_course), a genome-scale metabolic model of an organism or community that the file does not name: 13 reactions and 4 genes.

1. Adenosine:phosphate alpha-D-ribosyltransferase, EC 2.4.2.1
   Phosphate + Adenosine <-> Adenine + Ribose 1-phosphate  (cytosol)
   Genes: CP000140_1_1103 or CP000140_1_1923

2. Deoxyadenosine:orthophosphate ribosyltransferase, EC 2.4.2.1
   Phosphate + Deoxyadenosine <-> Adenine + deoxyribose-1-phosphate  (cytosol)
   Genes: CP000140_1_1103 or CP000140_1_1923

3. Deoxyguanosine:orthophosphate ribosyltransferase, EC 2.4.2.1
   Phosphate + Deoxyguanosine <-> Guanine + deoxyribose-1-phosphate  (cytosol)
   Genes: CP000140_1_1103 or CP000140_1_1923

4. guanosine:phosphate alpha-D-ribosyltransferase, EC 2.4.2.1
   Phosphate + Guanosine <-> Ribose 1-phosphate + Guanine  (cytosol)
   Genes: CP000140_1_1103 or CP000140_1_1923

5. inosine:phosphate alpha-D-ribosyltransferase, EC 2.4.2.1
   Phosphate + Inosine <-> Ribose 1-phosphate + HYXN  (cytosol)
   Genes: CP000140_1_1103 or CP000140_1_1923

6. Deoxyinosine:orthophosphate ribosyltransferase, EC 2.4.2.1
   Phosphate + Deoxyinosine <-> HYXN + deoxyribose-1-phosphate  (cytosol)
   Genes: CP000140_1_1103 or CP000140_1_1923

7. deoxyuridine:orthophosphate 2-deoxy-D-ribosyltransferase, EC 2.4.2.1
   Phosphate + Deoxyuridine <-> Uracil + deoxyribose-1-phosphate  (cytosol)
   Genes: CP000140_1_1103 or CP000140_1_1923

8. purine-nucleoside:phosphate ribosyltransferase, EC 2.4.2.1
   Phosphate + Nebularine <-> Ribose 1-phosphate + Purine  (cytosol)
   Genes: CP000140_1_1103 or CP000140_1_1923

9. L-Fuculose-1-phosphate lactaldehyde-lyase, EC 4.1.2.17
   L-Fuculose1-phosphate <-> Glycerone-phosphate + L-Lactaldehyde  (cytosol)
   Genes: CP000140_1_106

10. N-Ribosylnicotinamide:orthophosphate ribosyltransferase, EC 2.4.2.1
   Phosphate + N-Ribosylnicotinamide -> H+ + Ribose 1-phosphate + Nicotinamide  (cytosol)
   Genes: CP000140_1_1103 or CP000140_1_1923

11. Nicotinate D-ribonucleoside:orthophosphate ribosyltransferase, EC 2.4.2.1
   Phosphate + Nicotinate D-ribonucleoside -> H+ + Ribose 1-phosphate + Niacin  (cytosol)
   Genes: CP000140_1_1103 or CP000140_1_1923

12. Xanthosine:orthophosphate ribosyltransferase, EC 2.4.2.1
   Phosphate + Xanthosine -> Ribose 1-phosphate + XAN  (cytosol)
   Genes: CP000140_1_1103 or CP000140_1_1923

13. ribose 1,5-bisphosphate isomerase, EC 5.3.1.29
   Ribose 1,5-bisphosphate <-> 2 H+ + D-Ribulose 1,5-bisphosphate  (cytosol)
   Genes: CP000140_1_1787

Genes: CP000140_1_1103, CP000140_1_1923, CP000140_1_106, CP000140_1_1787

Subsystem: PWY-8440